EMBL GEMs Eubacterium sulci ATCC 35585: Cofactor and Prosthetic Group Biosynthesis
Organism: Eubacterium sulci ATCC 35585
78 reactions and 54 genes.
The model file names no subsystems; reactions are grouped by the subsystem or pathway that their identifiers have in BiGG, VMH, KEGG or MetaCyc, so a group may be only a fragment of its pathway.

reaction | equation | compartment | EC | gene rule | PMID
4-aminobenzoate synthase | 4-amino-4-deoxychorismate -> 4-Aminobenzoate + H+ + Pyruvate | cytosol | 4.1.3.38 | WP_050330255.1 | -
1-deoxy-D-xylulose 5-phosphate synthase | Glyceraldehyde 3-phosphate + H+ + Pyruvate -> CO2 + 1-deoxy-D-xylulose 5-phosphate | cytosol | 2.2.1.7 | WP_034811551.1 or WP_034811643.1 | -
1-deoxy-D-xylulose reductoisomerase | 1-deoxy-D-xylulose 5-phosphate + H+ + Nicotinamide adenine dinucleotide phosphate - reduced -> 2-C-methyl-D-erythritol 4-phosphate + Nicotinamide adenine dinucleotide phosphate | cytosol | 1.1.1.267 | WP_034812362.1 | -
2-C-methyl-D-erythritol 4-phosphate cytidylyltransferase | 2-C-methyl-D-erythritol 4-phosphate + CTP + H+ -> 4-(cytidine 5'-diphospho)-2-C-methyl-D-erythritol + Diphosphate | cytosol | 2.7.7.60 | WP_034812344.1 or WP_034813923.1 | -
4-(cytidine 5'-diphospho)-2-C-methyl-D-erythritol kinase | 4-(cytidine 5'-diphospho)-2-C-methyl-D-erythritol + ATP -> 2-phospho-4-(cytidine 5'-diphospho)-2-C-methyl-D-erythritol + ADP + H+ | cytosol | 2.7.1.148 | WP_050329976.1 | -
2-C-methyl-D-erythritol 2,4-cyclodiphosphate synthase | 2-phospho-4-(cytidine 5'-diphospho)-2-C-methyl-D-erythritol -> 2-C-methyl-D-erythritol 2,4-cyclodiphosphate + CMP | cytosol | 4.6.1.12 | WP_034813923.1 | -
2C-methyl-D-erythritol 2,4 cyclodiphosphate dehydratase | 2-C-methyl-D-erythritol 2,4-cyclodiphosphate + Nicotinamide adenine dinucleotide - reduced -> 1-hydroxy-2-methyl-2-(E)-butenyl 4-diphosphate + H2O + Nicotinamide adenine dinucleotide | cytosol | - | WP_034812365.1 | -
1-hydroxy-2-methyl-2-(E)-butenyl 4-diphosphate reductase (dmpp) | H+ + 1-hydroxy-2-methyl-2-(E)-butenyl 4-diphosphate + Nicotinamide adenine dinucleotide - reduced -> Dimethylallyl diphosphate + H2O + Nicotinamide adenine dinucleotide | cytosol | 1.17.1.2 | WP_034811284.1 | -
Dimethylallyltranstransferase | Dimethylallyl diphosphate + Isopentenyl diphosphate -> Geranyl diphosphate + Diphosphate | cytosol | 2.5.1.1 | WP_034811641.1 | -
Geranyltranstransferase | Geranyl diphosphate + Isopentenyl diphosphate -> Farnesyl diphosphate + Diphosphate | cytosol | 2.5.1.10 | WP_034811641.1 | -
Octaprenyl pyrophosphate synthase | Farnesyl diphosphate + 5 Isopentenyl diphosphate -> All-trans-Octaprenyl diphosphate + 5 Diphosphate | cytosol | 2.5.1.90 | - | -
1,4-dihydroxy-2-naphthoate octaprenyltransferase | 1,4-Dihydroxy-2-naphthoate + All-trans-Octaprenyl diphosphate -> 2-Demethylmenaquinone 8 + CO2 + H+ + Diphosphate | cytosol | - | - | -
S-adenosylmethione:2-demethylmenaquinone methyltransferase | 2-Demethylmenaquinone 8 + S-Adenosyl-L-methionine -> S-Adenosyl-L-homocysteine + H+ + Menaquinone 8 | cytosol | - | - | -
L-aspartate oxidase | L-Aspartate + Menaquinone 8 -> H+ + Iminoaspartate + Menaquinol 8 | cytosol | - | WP_034811927.1 | -
Quinolinate synthase | Dihydroxyacetone phosphate + Iminoaspartate -> 2 H2O + Phosphate + Quinolinate | cytosol | 2.5.1.72 | WP_034811925.1 | -
Nicotinate-nucleotide diphosphorylase (carboxylating) | 2 H+ + 5-Phospho-alpha-D-ribose 1-diphosphate + Quinolinate -> CO2 + Nicotinate D-ribonucleotide + Diphosphate | cytosol | 2.4.2.19 | WP_034812520.1 | -
Undecaprenyl diphosphate synthase | Farnesyl diphosphate + 8 Isopentenyl diphosphate -> 8 Diphosphate + Undecaprenyl diphosphate | cytosol | 2.5.1, 2.5.1.31, 2.5.1. | WP_034812357.1 | -
1-hydroxy-2-methyl-2-(E)-butenyl 4-diphosphate reductase (ipdp) | H+ + 1-hydroxy-2-methyl-2-(E)-butenyl 4-diphosphate + Nicotinamide adenine dinucleotide - reduced -> H2O + Isopentenyl diphosphate + Nicotinamide adenine dinucleotide | cytosol | 1.17.1.2 | WP_034811284.1 | -
Thiazole phosphate synthesis | ATP + L-Cysteine + 1-deoxy-D-xylulose 5-phosphate + L-Tyrosine -> 4-Methyl-5-(2-phosphoethyl)-thiazole + L-Alanine + AMP + CO2 + H+ + H2O + Diphosphate + 4-Hydroxy-benzyl alcohol | cytosol | - | WP_034810922.1 or WP_034813270.1 or (WP_034810921.1 and WP_034812433.1) | -
Thiamine-phosphate diphosphorylase | 2-Methyl-4-amino-5-hydroxymethylpyrimidine diphosphate + 4-Methyl-5-(2-phosphoethyl)-thiazole + H+ -> Diphosphate + Thiamin monophosphate | cytosol | 2.5.1.3 | WP_034810804.1 or WP_034811119.1 | -
Thiamine-phosphate kinase | ATP + Thiamin monophosphate -> ADP + Thiamine diphosphate | cytosol | 2.7.4.16 | - | -
Alanine transaminase | L-Alanine + Pyridoxal 5'-phosphate -> Pyridoxamine 5'-phosphate + Pyruvate | cytosol | - | WP_034811325.1 | -
Pyridoxamine 5'-phosphate oxidase | H2O + O2 + Pyridoxamine 5'-phosphate -> Hydrogen peroxide + Ammonium + Pyridoxal 5'-phosphate | cytosol | 1.4.3.5 | - | -
D-alanine transaminase | D-Alanine + Pyridoxal 5'-phosphate -> Pyridoxamine 5'-phosphate + Pyruvate | cytosol | - | WP_034811325.1 | -
Thiazole phosphate synthesis | ATP + Dehydroglycine + 1-deoxy-D-xylulose 5-phosphate + H+ + IscS with bound sulfur + Nicotinamide adenine dinucleotide phosphate - reduced -> 4-Methyl-5-(2-phosphoethyl)-thiazole + AMP + CO2 + 2 H2O + IscS sulfur acceptor protein + Nicotinamide adenine dinucleotide phosphate + Diphosphate | cytosol | - | - | -
ISC Cysteine desulfuration | L-Cysteine + IscS sulfur acceptor protein -> L-Alanine + IscS with bound sulfur | cytosol | - | WP_034811677.1 | -
4-amino-2-methyl-5-phosphomethylpyrimidine synthetase | 5-amino-1-(5-phospho-D-ribosyl)imidazole + H2O + Nicotinamide adenine dinucleotide -> 4-Amino-2-methyl-5-phosphomethylpyrimidine + 2 Formate + 3 H+ + Nicotinamide adenine dinucleotide - reduced | cytosol | - | WP_034811405.1 | -
Phosphomethylpyrimidine kinase | 4-Amino-2-methyl-5-phosphomethylpyrimidine + ATP -> 2-Methyl-4-amino-5-hydroxymethylpyrimidine diphosphate + ADP | cytosol | 2.7.4.7 | WP_034811121.1 | -
L-aspartate oxidase | L-Aspartate + Ubiquinone-8 -> H+ + Iminoaspartate + Ubiquinol-8 | cytosol | - | WP_034811927.1 | -
L-aspartate oxidase | L-Aspartate + Fumarate -> H+ + Iminoaspartate + Succinate | cytosol | 1.5.99 | WP_034811927.1 | -
L-aspartate oxidase | L-Aspartate + O2 -> H+ + Hydrogen peroxide + Iminoaspartate | cytosol | 1.4.3.16 | WP_034811927.1 | -
Biotin synthase | Dethiobiotin + 2 Sulfur <-> Biotin + Hydrogen sulfide | cytosol | 2.8.1.6 | WP_050329915.1 | -
3,4-Dihydroxy-2-butanone-4-phosphate synthase | D-Ribulose 5-phosphate -> 3,4-dihydroxy-2-butanone 4-phosphate + Formate + H+ | cytosol | 4.1.99.12 | WP_034812330.1 | -
Riboflavin synthase | 4-(1-D-Ribitylamino)-5-aminouracil + 3,4-dihydroxy-2-butanone 4-phosphate -> 6,7-Dimethyl-8-(1-D-ribityl)lumazine + 2 H2O + Phosphate | cytosol | 2.5.1.78 | WP_034812332.1 or (WP_034812327.1 and WP_034812332.1) | -
Riboflavin synthase | 2 6,7-Dimethyl-8-(1-D-ribityl)lumazine -> 4-(1-D-Ribitylamino)-5-aminouracil + Riboflavin | cytosol | 2.5.1.9 | WP_034812332.1 or (WP_034812327.1 and WP_034812332.1) | -
Riboflavin kinase | ATP + Riboflavin -> ADP + FMN + H+ | cytosol | 2.7.1.26 | WP_034812394.1 | -
FMN adenylyltransferase | ATP + FMN + H+ -> Flavin adenine dinucleotide oxidized + Diphosphate | cytosol | 2.7.7.2 | WP_034812394.1 | -
Dihydrofolate synthase | ATP + Dihydropteroate + L-Glutamate -> ADP + 7,8-Dihydrofolate + H+ + Phosphate | cytosol | 6.3.2.17 | WP_050330409.1 | -
Dihydrofolate reductase | 7,8-Dihydrofolate + H+ + Nicotinamide adenine dinucleotide phosphate - reduced <-> Nicotinamide adenine dinucleotide phosphate + 5,6,7,8-Tetrahydrofolate | cytosol | 1.5.1.3 | WP_034813908.1 | -
Erythrose 4-phosphate dehydrogenase | D-Erythrose 4-phosphate + H2O + Nicotinamide adenine dinucleotide <-> 4-Phospho-D-erythronate + 2 H+ + Nicotinamide adenine dinucleotide - reduced | cytosol | 1.2.1.72 | WP_034811349.1 | -
Erythronate 4-phosphate (4per) dehydrogenase | 4-Phospho-D-erythronate + Nicotinamide adenine dinucleotide <-> H+ + Nicotinamide adenine dinucleotide - reduced + 2-Oxo-3-hydroxy-4-phosphobutanoate | cytosol | 1.1.1.290 | - | -
O-Phospho-4-hydroxy-L-threonine:2-oxoglutarate aminotransferase | L-Glutamate + 2-Oxo-3-hydroxy-4-phosphobutanoate <-> 2-Oxoglutarate + O-Phospho-4-hydroxy-L-threonine | cytosol | 2.6.1.52 | WP_034810767.1 | -
4-Hydroxy-L-threonine synthase | H2O + O-Phospho-4-hydroxy-L-threonine -> 4-Hydroxy-L-threonine + Phosphate | cytosol | 4.2.3.1 | WP_034811201.1 | -
4-Hydroxy-L-threonine kinase | 4-Hydroxy-L-threonine + ATP -> ADP + H+ + O-Phospho-4-hydroxy-L-threonine | cytosol | 2.7.1 | - | -
Glutathione oxidoreductase | Oxidized glutathione + H+ + Nicotinamide adenine dinucleotide phosphate - reduced <-> 2 Reduced glutathione + Nicotinamide adenine dinucleotide phosphate | cytosol | 1.8.1.7 | WP_034812038.1 | -
GTP cyclohydrolase I | GTP + H2O -> 2-Amino-4-hydroxy-6-(erythro-1,2,3-trihydroxypropyl)dihydropteridine triphosphate + Formate + H+ | cytosol | 3.5.4.16 | - | -
Dihydroneopterin triphosphate pyrophosphatase | 2-Amino-4-hydroxy-6-(erythro-1,2,3-trihydroxypropyl)dihydropteridine triphosphate + H2O -> Dihydroneopterin monophosphate + H+ + Diphosphate | cytosol | 3.6.1.67 | WP_050330199.1 | -
Dihydroneopterin monophosphate dephosphorylase | Dihydroneopterin monophosphate + H2O -> Dihydroneopterin + Phosphate | cytosol | 3.6.1.- | WP_034811086.1 | -
GTP cyclohydrolase II (25drapp) | GTP + 3 H2O -> 2,5-Diamino-6-(ribosylamino)-4-(3H)-pyrimidinone 5'-phosphate + Formate + 2 H+ + Diphosphate | cytosol | 3.5.4.25 | WP_034812330.1 | -
Diaminohydroxyphosphoribosylaminopryrimidine deaminase (25drapp) | 2,5-Diamino-6-(ribosylamino)-4-(3H)-pyrimidinone 5'-phosphate + H+ + H2O -> 5-Amino-6-(5'-phosphoribosylamino)uracil + Ammonium | cytosol | 3.5.4.26 | - | -
5-amino-6-(5-phosphoribosylamino)uracil reductase | 5-Amino-6-(5'-phosphoribosylamino)uracil + H+ + Nicotinamide adenine dinucleotide phosphate - reduced -> 5-Amino-6-(5'-phosphoribitylamino)uracil + Nicotinamide adenine dinucleotide phosphate | cytosol | 1.1.1.193 | WP_034812324.1 | -
Pyrimidine phosphatase | 5-Amino-6-(5'-phosphoribitylamino)uracil + H2O -> 4-(1-D-Ribitylamino)-5-aminouracil + Phosphate | cytosol | 3.1.3.- | - | -
GTP diphosphokinase | ATP + GTP -> AMP + Guanosine 3'-diphosphate 5'-triphosphate + H+ | cytosol | 2.7.6.5 | WP_034811610.1 or WP_034812264.1 or WP_034812993.1 | -
Guanosine 3'-diphosphate 5'-triphosphate 3'-diphosphatase | Guanosine 3'-diphosphate 5'-triphosphate + H2O -> GTP + Diphosphate | cytosol | 3.1.7.2 | - | -
Hydroxymethylpyrimidine kinase (ATP) | 4-Amino-5-hydroxymethyl-2-methylpyrimidine + ATP -> 4-Amino-2-methyl-5-phosphomethylpyrimidine + ADP + H+ | cytosol | 2.7.1.49 | WP_034811121.1 | -
NAD diphosphatase | H2O + Nicotinamide adenine dinucleotide -> AMP + 2 H+ + NMN | cytosol | 3.6.1.9 | WP_034813472.1 | -
Nicotinamide-nucleotide adenylyltransferase | ATP + H+ + NMN -> Nicotinamide adenine dinucleotide + Diphosphate | cytosol | 2.7.7.18 | WP_034811616.1 | -
NAD kinase | ATP + Nicotinamide adenine dinucleotide -> ADP + H+ + Nicotinamide adenine dinucleotide phosphate | cytosol | 2.7.1.23 | WP_034811360.1 | -
NADP phosphatase | H2O + Nicotinamide adenine dinucleotide phosphate -> Nicotinamide adenine dinucleotide + Phosphate | cytosol | 3.1.3.- | - | -
NAD synthase (nh3) | ATP + Deamino-NAD+ + Ammonium -> AMP + H+ + Nicotinamide adenine dinucleotide + Diphosphate | cytosol | 6.3.1.5 | WP_034813734.1 | -
Nicotinamidase | H2O + Nicotinamide -> Nicotinate + Ammonium | cytosol | 3.5.1.19 | WP_034810628.1 | -
Naphthoate synthase | O-Succinylbenzoyl-CoA -> Coenzyme A + 1,4-Dihydroxy-2-naphthoate | cytosol | 4.1.3.36 | - | -
Pantothenate kinase | ATP + (R)-Pantothenate -> D-4'-Phosphopantothenate + ADP + H+ | cytosol | 2.7.1.33 | WP_034812168.1 | -
Phosphopantothenate-cysteine ligase | D-4'-Phosphopantothenate + CTP + L-Cysteine -> N-((R)-4-Phosphopantothenoyl)-L-cysteine + CMP + H+ + Diphosphate | cytosol | 6.3.2.5 | WP_034812409.1 | -
Phosphopantothenoylcysteine decarboxylase | N-((R)-4-Phosphopantothenoyl)-L-cysteine + H+ -> CO2 + Pantetheine 4'-phosphate | cytosol | 4.1.1.36 | WP_034812409.1 | -
Pantetheine-phosphate adenylyltransferase | ATP + H+ + Pantetheine 4'-phosphate -> Dephospho-CoA + Diphosphate | cytosol | 2.7.7.3 | WP_034811582.1 | -
Dephospho-CoA kinase | ATP + Dephospho-CoA -> ADP + Coenzyme A + H+ | cytosol | 2.7.1.24 | WP_034811604.1 | -
Tyrosine lyase | S-Adenosyl-L-methionine + Nicotinamide adenine dinucleotide phosphate - reduced + L-Tyrosine -> P-Cresol + 5'-Deoxyadenosine + Dehydroglycine + H+ + L-Methionine + Nicotinamide adenine dinucleotide phosphate | cytosol | 4.1.99.19 | WP_034810922.1 | -
5'-deoxyadenosine nuclosidase | 5'-Deoxyadenosine + H2O -> 5'-deoxyribose + Adenine | cytosol | - | - | -
Glutamate-1-semialdehyde aminotransferase | L-Glutamate 1-semialdehyde <-> 5-Amino-4-oxopentanoate | cytosol | 5.4.3.8 | - | -
Porphobilinogen synthase | 2 5-Amino-4-oxopentanoate -> H+ + 2 H2O + Porphobilinogen | cytosol | 4.2.1.24 | - | -
Hydroxymethylbilane synthase | H2O + 4 Porphobilinogen -> Hydroxymethylbilane + 4 Ammonium | cytosol | 4.3.1.8 | WP_050329941.1 | -
Uroporphyrinogen-III synthase | Hydroxymethylbilane -> H2O + Uroporphyrinogen III | cytosol | 4.2.1.75 | WP_034813073.1 | -
Uroporphyrinogen methyltransferase | 2 S-Adenosyl-L-methionine + Uroporphyrinogen III -> 2 S-Adenosyl-L-homocysteine + Dihydrosirohydrochlorin + H+ | cytosol | 2.1.1.107 | WP_034813073.1 or WP_034813075.1 | -
Sirohydrochlorin dehydrogenase (NAD) | Dihydrosirohydrochlorin + Nicotinamide adenine dinucleotide -> H+ + Nicotinamide adenine dinucleotide - reduced + Sirohydrochlorin | cytosol | 1.3.1.76 | WP_034813075.1 | -
Sirohydrochlorin ferrochelatase | Fe2+ + Sirohydrochlorin -> 3 H+ + Siroheme | cytosol | 4.99.1.4 | WP_034813075.1 | -
Glutamyl-tRNA reductase | L-Glutamyl-tRNA(Glu) + H+ + Nicotinamide adenine dinucleotide phosphate - reduced -> L-Glutamate 1-semialdehyde + Nicotinamide adenine dinucleotide phosphate + TRNA (Glu) | cytosol | 1.2.1.70 | - | -
Glutamyl-tRNA synthetase | ATP + L-Glutamate + TRNA (Glu) -> AMP + L-Glutamyl-tRNA(Glu) + Diphosphate | cytosol | 6.1.1.24 | WP_034811187.1 | -

Genes: WP_034811201.1, WP_050330255.1, WP_034811325.1, WP_034811405.1, WP_034812324.1, WP_034811927.1, WP_050329915.1, WP_050329976.1, WP_034812330.1, WP_034813908.1, WP_050330409.1, WP_034811641.1, WP_034811284.1, WP_034811086.1, WP_050330199.1, WP_034811604.1, WP_034812362.1, WP_034811551.1, WP_034811643.1, WP_034811349.1, WP_034812394.1, WP_034811187.1, WP_034812038.1, WP_034811610.1, WP_034812264.1, WP_034812993.1, WP_050329941.1, WP_034811121.1, WP_034811677.1, WP_034812365.1, WP_034813923.1, WP_034812344.1, WP_034813472.1, WP_034811360.1, WP_034813734.1, WP_034811616.1, WP_034810628.1, WP_034812520.1, WP_034810767.1, WP_034812168.1, WP_034812409.1, WP_034811582.1, WP_034811925.1, WP_034812332.1, WP_034812327.1, WP_034813075.1, WP_034810922.1, WP_034813270.1, WP_034810921.1, WP_034812433.1, WP_034810804.1, WP_034811119.1, WP_034812357.1, WP_034813073.1